Organism: Homo sapiens
Category: Metabolic

Description:
A triglyceride (TG, triacylglycerol, TAG, or triacylglyceride) is an ester derived from glycerol and three fatty acids. Triglycerides are the main constituents of body fat in humans and other animals, as well as vegetable fat. They are also present in the blood to enable the bidirectional transference of adipose fat and blood glucose from the liver, and are a major component of human skin oils. (Wikipedia) De novo biosynthesis of triglycerides is also known as the phosphatidic acid pathway, and it is mainly associated with the liver and adipose tissue. All membrane-localized enzymes are coloured dark green in the image. First, dihydroxyacetone phosphate (or glycerone phosphate) from glycolysis is used by the cytosolic enzyme glycerol-3-phosphate dehydrogenase [NAD(+)] to synthesize sn-glycerol 3-phosphate. Second, the mitochondrial outer membrane enzyme glycerol-3-phosphate acyltransferase esterifies an acyl-group to the sn-1 position of sn-glycerol 3-phosphate to form 1-acyl-sn-glycerol 3-phosphate (lysophosphatidic acid or LPA). The next three steps are localized to the endoplasmic reticulum membrane. The enzyme 1-acyl-sn-glycerol-3-phosphate acyltransferase converts LPA into phosphatidic acid (1,2-diacyl-sn-glycerol 3-phosphate) by esterifying an acyl-group to the sn-2 position of the glycerol backbone. Next, magnesium-dependent phosphatidate phosphatase catalyzes the conversion of phosphatidic acid into diacylglycerol. Last, the enzyme diacylglycerol O-acyltransferase synthesizes triacylglycerol from diacylglycerol and a fatty acyl-CoA.

Proteins:
Glycerol-3-phosphate acyltransferase 1, mitochondrial (GPAM, Q9HCL2); Glycerol-3-phosphate dehydrogenase [NAD(+)], cytoplasmic (GPD1, P21695); 1-acyl-sn-glycerol-3-phosphate acyltransferase alpha (AGPAT1, Q99943); Diacylglycerol O-acyltransferase 1 (DGAT1, O75907); Phosphatidate phosphatase LPIN1 (LPIN1, Q14693)

Metabolites:
Coenzyme A; DG(21:0/i-14:0/0:0); Dihydroxyacetone phosphate; Glycerol 3-phosphate; Heneicosanoyl-CoA; Hydrogen Ion; Isononadecanoyl-CoA; Isotetradecanoyl-CoA; LPA(21:0/0:0); NAD; NADH; PA(21:0/i-14:0); Phosphate; TG(21:0/i-14:0/i-19:0); Water

Reactions and transport:
1. NADH + Dihydroxyacetone phosphate + Hydrogen Ion => NAD + Glycerol 3-phosphate; catalyst: Glycerol-3-phosphate dehydrogenase [NAD(+)], cytoplasmic (GPD1)
2. Heneicosanoyl-CoA + Glycerol 3-phosphate => Coenzyme A + LPA(21:0/0:0); catalyst: Glycerol-3-phosphate acyltransferase 1, mitochondrial (GPAM)
3. LPA(21:0/0:0) + Isotetradecanoyl-CoA => Coenzyme A + PA(21:0/i-14:0); catalyst: 1-acyl-sn-glycerol-3-phosphate acyltransferase alpha (AGPAT1)
4. Water + PA(21:0/i-14:0) => DG(21:0/i-14:0/0:0) + Phosphate; catalyst: Phosphatidate phosphatase LPIN1 (LPIN1)
5. Isononadecanoyl-CoA + DG(21:0/i-14:0/0:0) => Coenzyme A + TG(21:0/i-14:0/i-19:0); catalyst: Diacylglycerol O-acyltransferase 1 (DGAT1)

Linked pathways:
Glycolysis via Dihydroxyacetone phosphate

References:
PMID 18238778, PMID 21873652, PMID 16214399, PMID 8944226, PMID 24549054, PMID 7772607, PMID 14702039, PMID 17974005

Pathway: De Novo Triacylglycerol Biosynthesis TG(21:0/i-14:0/i-19:0) (SMP0035745, PW036647)